Cardiolipin Biosynthesis CL(16:1(9Z)/16:0/18:2(9Z,12Z)/16:0) (SMP0092978, PW093999)

Organism: Rattus norvegicus
Category: Metabolite Pathway / Metabolic

Summary:
Cardiolipin (CL) is an important component of the inner mitochondrial membrane where it constitutes about 20% of the total lipid composition. It is essential for the optimal function of numerous enzymes that are involved in mitochondrial energy metabolism (Wikipedia). Cardiolipin biosynthesis occurs mainly in the mitochondria, but there also exists an alternative synthesis route for CDP-diacylglycerol that takes place in the endoplasmic reticulum. This second route may supplement this pathway. All membrane-localized enzymes are coloured dark green in the image. First, dihydroxyacetone phosphate (or glycerone phosphate) from glycolysis is used by the cytosolic enzyme glycerol-3-phosphate dehydrogenase [NAD(+)] to synthesize sn-glycerol 3-phosphate. Second, the mitochondrial outer membrane enzyme glycerol-3-phosphate acyltransferase esterifies an acyl-group to the sn-1 position of sn-glycerol 3-phosphate to form 1-acyl-sn-glycerol 3-phosphate (lysophosphatidic acid or LPA). Third, the enzyme 1-acyl-sn-glycerol-3-phosphate acyltransferase converts LPA into phosphatidic acid (PA or 1,2-diacyl-sn-glycerol 3-phosphate) by esterifying an acyl-group to the sn-2 position of the glycerol backbone. PA is then transferred to the inner mitochondrial membrane to continue cardiolipin synthesis. Fourth, magnesium-dependent phosphatidate cytidylyltransferase catalyzes the conversion of PA into CDP-diacylglycerol. Fifth, CDP-diacylglycerol--glycerol-3-phosphate 3-phosphatidyltransferase synthesizes phosphatidylglycerophosphate (PGP). Sixth, phosphatidylglycerophosphatase and protein-tyrosine phosphatase dephosphorylates PGP to form phosphatidylglycerol (PG). Last, cardiolipin synthase catalyzes the synthesis of cardiolipin by transferring a phosphatidyl group from a second CDP-diacylglycerol to PG. It requires a divalent metal cation cofactor.

Proteins:
Phosphatidate cytidylyltransferase (Cds2, G3V8W2); Phosphatidylglycerophosphatase and protein-tyrosine phosphatase 1 (Ptpmt1, G3V7B6); CDP-diacylglycerol--glycerol-3-phosphate 3-phosphatidyltransferase (Pgs1, D4A5W8); Cardiolipin synthase (CMP-forming) (Crls1, Q5U2V5); Glycerol-3-phosphate dehydrogenase [NAD(+)] (Gpd1l, D3ZAP9); Glycerol-3-phosphate acyltransferase 2, mitochondrial (Gpat2, D3ZI76); 1-acylglycerol-3-phosphate O-acyltransferase 1

Metabolites:
CDP-DG(16:1(9Z)/16:0); CDP-DG(18:2(9Z,12Z)/16:0); CL(16:1(9Z)/16:0/18:2(9Z,12Z)/16:0); Coenzyme A; Cytidine monophosphate; Cytidine triphosphate; Dihydroxyacetone phosphate; Glycerol 3-phosphate; Hydrogen Ion; LPA(16:1(9Z)/0:0); NAD; NADH; PA(16:1(9Z)/16:0); PG(16:1(9Z)/16:0); PGP(16:1(9Z)/16:0); Palmitoleyl-CoA; Palmityl-CoA; Phosphate; Pyrophosphate; Water

Reactions and transport:
1. NADH + Dihydroxyacetone phosphate + Hydrogen Ion => NAD + Glycerol 3-phosphate; catalyst: Glycerol-3-phosphate dehydrogenase [NAD(+)], cytoplasmic (Gpd1l)
2. Palmitoleyl-CoA + Glycerol 3-phosphate => Coenzyme A + LPA(16:1(9Z)/0:0); catalyst: Glycerol-3-phosphate acyltransferase 2, mitochondrial (Gpat2)
3. LPA(16:1(9Z)/0:0) + Palmityl-CoA => Coenzyme A + PA(16:1(9Z)/16:0); catalyst: 1-acylglycerol-3-phosphate O-acyltransferase 1
4. Transport: PA(16:1(9Z)/16:0) [Mitochondrial Outer Membrane] => PA(16:1(9Z)/16:0) [Mitochondrial Inner Membrane]
5. Cytidine triphosphate + PA(16:1(9Z)/16:0) => CDP-DG(16:1(9Z)/16:0) + Pyrophosphate; catalyst: Phosphatidate cytidylyltransferase (Cds2); EC 2.7.7.41
6. CDP-DG(16:1(9Z)/16:0) + Glycerol 3-phosphate => Cytidine monophosphate + PGP(16:1(9Z)/16:0); catalyst: CDP-diacylglycerol--glycerol-3-phosphate 3-phosphatidyltransferase (Pgs1); EC 2.7.8.5
7. PGP(16:1(9Z)/16:0) + Water => PG(16:1(9Z)/16:0) + Phosphate; catalyst: Phosphatidylglycerophosphatase and protein-tyrosine phosphatase 1 (Ptpmt1)
8. PG(16:1(9Z)/16:0) + CDP-DG(18:2(9Z,12Z)/16:0) => Cytidine monophosphate + CL(16:1(9Z)/16:0/18:2(9Z,12Z)/16:0); catalyst: Cardiolipin synthase (CMP-forming) (Crls1)

Linked pathways:
Glycolysis via Dihydroxyacetone phosphate

References:
PMID 15057822, PMID 22673903, PMID 15489334, PMID 15632090